One subsystem of Path2Models BMID000000142064, a genome-scale metabolic model of Streptococcus salivarius (strain JIM8777): 6 reactions and 3 genes.
The model assigns no subsystems; reactions are grouped by the KEGG pathway of their KEGG reaction, so a group may be only a fragment of its pathway. Arrows are two-way because the pipeline did not curate directions.

1. L-Phenylalanine:2-oxoglutarate aminotransferase, EC 2.6.1.1, 2.6.1.24, 2.6.1.42, 2.6.1.5, 2.6.1.57, 2.6.1.58, 2.6.1.60, 2.6.1.7, 2.6.1.9
   2-oxoglutarate + L-phenylalanine <=> keto-phenylpyruvate + L-glutamate  (intracellular)
   Genes: hisC

2. L-phenylalanine:NAD+ oxidoreductase (deaminating), EC 1.4.1.20, 1.4.1.9
   H2O + NAD(+) + L-phenylalanine <=> H(+) + NADH(2-) + NH4(+) + keto-phenylpyruvate  (intracellular)
   Genes: hisC

3. acetaldehyde:NAD+ oxidoreductase (CoA-acetylating), EC 1.2.1.10
   H(+) + NADH(2-) + acetyl-CoA(4-) <=> CoA + acetaldehyde + NAD(+)  (intracellular)
   Genes: adhE

4. 2-phenylacetamide amidohydrolase, EC 3.5.1.4
   H(+) + H2O + 2-phenylacetamide <=> H(+) + NH4(+) + phenylacetate  (intracellular)
   Genes: SALIVA_RS05455

5. L-Phenylalanine:oxygen oxidoreductase (deaminating), EC 1.4.3.2
   H2O + dioxygen + L-phenylalanine <=> NH4(+) + keto-phenylpyruvate + hydrogen peroxide  (intracellular)
   Genes: hisC

6. L-phenylalanine:pyruvate aminotransferase, EC 2.6.1.58
   pyruvate + L-phenylalanine <=> keto-phenylpyruvate + L-alanine zwitterion  (intracellular)
   Genes: hisC

Subsystem: Phenylalanine metabolism